One subsystem of F2R14 (sirno/niche_expansion_data), a genome-scale metabolic model of an organism or community that the file does not name: 4 reactions and 4 genes.
The model file names no subsystems; reactions are grouped by the subsystem or pathway that their identifiers have in BiGG, VMH, KEGG or MetaCyc, so a group may be only a fragment of its pathway.

1. Methylglyoxal synthase, EC 4.2.3.3
   Dihydroxyacetone phosphate → Methylglyoxal + Phosphate  (cytosol)
   Genes: none (spontaneous)

2. Aldose reductase (methylglyoxal), EC 1.1.1.-
   H+ + Methylglyoxal + Nicotinamide adenine dinucleotide phosphate - reduced → Acetol + Nicotinamide adenine dinucleotide phosphate  (cytosol)
   Genes: SEED_fig_6666666_304703_peg_2356 or SEED_fig_6666666_304703_peg_3259

3. Lactoylglutathione lyase, EC 4.4.1.5
   Reduced glutathione + Methylglyoxal → (R)-S-Lactoylglutathione  (cytosol)
   Genes: SEED_fig_6666666_304703_peg_1424

4. Hydroxyacylglutathione hydrolase, EC 3.1.2.6
   H2O + (R)-S-Lactoylglutathione → Reduced glutathione + H+ + D-Lactate  (cytosol)
   Genes: SEED_fig_6666666_304703_peg_2352

Subsystem: Methylglyoxal Metabolism